Alternate Carbon and Nitrogen source, Nucleotide Metabolism in an organism or community that the file does not name
Subsystem of AA1 (Toepfer-Lab/C7-maize-syncom), a genome-scale metabolic model of an organism or community that the file does not name. It holds 4 reactions and 1 gene.
The model file names no subsystems; reactions are grouped by the subsystem or pathway that their identifiers have in BiGG, VMH, KEGG or MetaCyc, so a group may be only a fragment of its pathway.

- H2O + O2 + Urate => 5-Hydroxyisourate + Hydrogen peroxide + H+ in the cytosol. Urate oxidase (EC 1.7.3.3), encoded by WP_079222223.1.
- 5-Hydroxyisourate + H2O <=> 5-Hydroxy-2-oxo-4-ureido-2,5-dihydro-1H-imidazole-5-carboxylate in the cytosol. Hydroxyisourate hydrolase (EC 3.5.2.17), no gene assigned.
- 5-Hydroxy-2-oxo-4-ureido-2,5-dihydro-1H-imidazole-5-carboxylate + H+ => Allantoin + CO2 in the cytosol. 2 oxo 4 hydroxy 4 carboxy 5 ureidoimidazoline decarboxylase  alltn R producing, spontaneous (no gene).
- Allantoin (alltn__R_c) <=> Allantoin (alltn_c) in the cytosol. Allantoin racemase, no gene assigned.